Glyoxylate and dicarboxylate metabolism in Rattus norvegicus
Subsystem of Path2Models BMID000000140404, a genome-scale metabolic model of Rattus norvegicus. It holds 25 reactions and 32 genes.
The model assigns no subsystems; reactions are grouped by the KEGG pathway of their KEGG reaction, so a group may be only a fragment of its pathway. Arrows are two-way because the pipeline did not curate directions.

reaction | equation | compartment | EC | gene rule | PMID
MNXR30609_i: isocitrate hydro-lyase (cis-aconitate-forming) | H2O + cis-aconitate(3-) ⇌ isocitrate(3-) | intracellular | 4.2.1.3 | Aco1 or Aco2 | -
MNXR443_i: citrate hydro-lyase (cis-aconitate-forming) | H2O + cis-aconitate(3-) ⇌ citrate | intracellular | 4.2.1.3, 4.2.1.4 | Aco1 or Aco2 | -
MNXR1298_i: acetyl-CoA:oxaloacetate C-acetyltransferase (thioester-hydrolysing) | H2O + acetyl-CoA(4-) + oxaloacetate ⇌ H(+) + CoA + citrate | intracellular | 2.3.3.1, 2.3.3.3, 4.1.3.7 | Cs or Acly | -
MNXR341_i: Acetyl-CoA:acetyl-CoA C-acetyltransferase | CoA + acetoacetyl-CoA(4-) ⇌ 2 acetyl-CoA(4-) | intracellular | 2.3.1.16, 2.3.1.9 | Acat1 or Acat2 | -
MNXR32767_i: L-Glutamate:ammonia ligase (ADP-forming) | H(+) + L-glutamine zwitterion + ADP + phosphate ⇌ NH4(+) + ATP + L-glutamate | intracellular | 6.3.1.2 | Glul or Gls2 or Gls | -
MNXR33777_i: Glycine:2-oxoglutarate aminotransferase | 2-oxoglutarate + glycine ⇌ glyoxylate + L-glutamate | intracellular | 2.6.1.4, 2.6.1.44 | Agxt or Agxt2 or Dao | -
MNXR5465_i: L-Serine:glyoxylate aminotransferase | L-serine + glyoxylate ⇌ glycine + 3-hydroxypyruvate | intracellular | 2.6.1.45 | Agxt | -
MNXR2619_i: 5,10-Methylenetetrahydrofolate:glycine hydroxymethyltransferase | (6R)-5,10-methylenetetrahydrofolate + H2O + glycine ⇌ L-serine + (6S)-5,6,7,8-tetrahydrofolate | intracellular | 2.1.2.1 | Shmt1 or Shmt2 or Amt | -
MNXR2758_i: glycine synthase | glycine + (6S)-5,6,7,8-tetrahydrofolate + NAD(+) ⇌ NADH(2-) + CO(2) + NH4(+) + (6R)-5,10-methylenetetrahydrofolate | intracellular | 1.4.4.2, 1.8.1.4, 2.1.2.10 | Gcsh | -
MNXR3464_i: (S)-malate:NAD+ oxidoreductase | H(+) + NADH(2-) + oxaloacetate ⇌ NAD(+) + (S)-malate | intracellular | 1.1.1.299, 1.1.1.37, 1.1.1.38 | Mdh1 or Mdh2 | -
MNXR2769_i: D-Glycerate:NAD+ 2-oxidoreductase | H(+) + NADH(2-) + 3-hydroxypyruvate ⇌ D-glycerate + NAD(+) | intracellular | 1.1.1.26, 1.1.1.29, 1.1.1.79, 1.1.1.81 | Grhpr | -
MNXR2756_i: ATP:(R)-glycerate 3-phosphotransferase | H(+) + 3-phospho-D-glycerate + ADP ⇌ D-glycerate + ATP | intracellular | 2.7.1.31 | Glyctk | -
MNXR3016_i: D-Glycerate:NADP+ 2-oxidoreductase | H(+) + 3-hydroxypyruvate + NADPH ⇌ D-glycerate + NADP(+) | intracellular | 1.1.1.79, 1.1.1.81, 1.1.1.92 | Grhpr | -
MNXR2760_i: glycolate:NADP+ oxidoreductase | H(+) + NADPH + glyoxylate ⇌ glycolate + NADP(+) | intracellular | 1.1.1.26, 1.1.1.79 | Grhpr or Hao1 or Hao2 | -
MNXR2764_i: Glycolate:oxygen 2-oxidoreductase | hydrogen peroxide + glyoxylate ⇌ glycolate + dioxygen | intracellular | 1.1.3.-, 1.1.3.15 | Hao1 or Hao2 or Grhpr | -
MNXR4193_i: 2-Phosphoglycolate phosphohydrolase | H2O + 2-phosphonatoglycolate(3-) ⇌ glycolate + phosphate | intracellular | 3.1.3.18 | Pgp | -
MNXR2759_i: Glycolate:NAD+ oxidoreductase | H(+) + NADH(2-) + glyoxylate ⇌ glycolate + NAD(+) | intracellular | 1.1.1.26, 1.1.1.29, 1.1.1.79 | Hao1 or Grhpr or Hao2 | -
MNXR1045_i: hydrogen-peroxide:hydrogen-peroxide oxidoreductase | 2 H2O + dioxygen ⇌ 2 hydrogen peroxide | intracellular | 1.11.1.21, 1.11.1.6 | Cat | -
MNXR3014_i: hydroxypyruvate aldose-ketose-isomerase | 3-hydroxypyruvate ⇌ 2-hydroxy-3-oxopropanoate | intracellular | 5.3.1.22 | Hyi | -
MNXR3604_i: (R)-Methylmalonyl-CoA CoA-carbonylmutase | succinyl-CoA(5-) ⇌ (R)-methylmalonyl-CoA(5-) | intracellular | 5.4.99.2 | Mmut | -
MNXR3601_i: Methylmalonyl-CoA epimerase | (R)-methylmalonyl-CoA(5-) ⇌ (S)-methylmalonyl-CoA(5-) | intracellular | 5.1.99.1 | Mcee | -
MNXR4384_i: Propanoyl-CoA:carbon-dioxide ligase (ADP-forming) | H(+) + (S)-methylmalonyl-CoA(5-) + ADP + phosphate ⇌ ATP + bicarbonate + propionyl-CoA(4-) | intracellular | 6.4.1.3 | Pccb or Pcca | -
MNXR6633_i: N-Formyl-L-aspartate amidohydrolase | H2O + N-formyl-L-aspartate(2-) ⇌ formate + L-aspartate(1-) | intracellular | 3.5.1.15, 3.5.1.8 | Acy3 or Aspa | -
MNXR2258_i: N-Formyl-L-kynurenine amidohydrolase | H(+) + L-kynurenine zwitterion + formate ⇌ N-formyl-L-kynurenine zwitterion + H2O | intracellular | 3.5.1.9 | Afmid | -
MNXR61288_i: (2S)-ethylmalonyl-CoA epimerase | (2S)-ethylmalonyl-CoA ⇌ (S)-ethylmalonyl-CoA | intracellular | 5.1.99.1 | Mcee | -

Genes: Aco1, Aco2, Cs, Acly, Mdh1, Mdh2, Acat1, Acat2, Glul, Gls2, Gls, Glyctk, Agxt, Shmt1, Shmt2, Amt, Grhpr, Agxt2, Dao, Mmut, Mcee, Pccb, Pcca, Acy3, Aspa, Afmid, Hyi, Hao1, Hao2, Pgp, Gcsh, Cat